1262934.0 (lanl/friendlyNets), a genome-scale metabolic model of Prevotella sp. CAG:732: subsystems with one or two reactions
The model file names no subsystems; reactions are grouped by the subsystem or pathway that their identifiers have in BiGG, VMH, KEGG or MetaCyc, so a group may be only a fragment of its pathway.

S-adenosyl-L-methionine cycle I
1. S-ribosylhomocysteine lyase (rxn05958_c0), EC 4.4.1.21
   S-Ribosylhomocysteine => Homocysteine + 4-5-dihydroxy-2-3-pentanedione  (cytosol)
   Genes: CDD20640.1

superpathway of (Kdo)2-lipid A biosynthesis
1. D-arabinose-5-phosphate aldose-ketose-isomerase (rxn01117_c0), EC 5.3.1.13
   D-Arabinose5-phosphate <=> D-Ribulose5-phosphate  (cytosol)
   Genes: CDD18046.1

Taurine and hypotaurine metabolism
1. ATP:acetate phosphotransferase (rxn00225_c0), EC 2.7.2.1, 2.7.2.15
   ATP + Acetate <=> Acetylphosphate + ADP  (cytosol)
   Genes: CDD20073.1
2. acetyl-CoA:phosphate acetyltransferase (rxn00173_c0), EC 2.3.1.8
   Phosphate + Acetyl-CoA <=> CoA + Acetylphosphate  (cytosol)
   Genes: CDD20072.1

2-deoxy-D-glucose 6-phosphate degradation
1. 2-deoxy-D-gluconate 3-dehydrogenase (rxn02842_c0), EC 1.1.1.125
   2-Deoxy-D-gluconate + NAD <=> 3-Dehydro-2-deoxy-D-gluconate + NADH + H+  (cytosol)
   Genes: CDD20444.1

poly(ribitol phosphate) wall teichoic acid biosynthesis I (B. subtilis)
1. UDP-N-acetyl-D-mannosamine:N-acetyl-beta-D-glucosaminyldiphosphoundecaprenol beta-1,4-N-acetylmannosaminyltransferase (rxn03852_c0), EC 2.4.1.187
   UDP-N-acetyl-D-mannosamine + Undecaprenyl diphospho N-acetyl-glucosamine <=> N-Acetyl-beta-D-mannosaminyl-1,4-N-acetyl-D- glucosaminyldiphosphoundecaprenol + UDP  (cytosol)
   Genes: CDD17317.1

L-lysine biosynthesis I
1. L-Aspartate-4-semialdehyde hydro-lyase (adding pyruvate and cyclizing) (rxn01644_c0), EC 4.2.1.52
   L-Aspartate4-semialdehyde + Pyruvate => Dihydrodipicolinate + 2 H2O + H+  (cytosol)
   Genes: CDD18871.1

1,3-propanediol biosynthesis (engineered)
1. D-glucose transport in via proton symport (rxn05573_c0)
   D-Glucose [extracellular space] + H+ [extracellular space] <=> D-Glucose [cytosol] + H+ [cytosol]
   Genes: CDD19098.1

rubber biosynthesis
1. Farnesyl diphosphate:Isopentenyl diphosphate farnesyl cistransferase (rxn03843_c0), EC 2.5.1.-
   Isopentenyldiphosphate + Farnesyldiphosphate => trans,trans,cis-Geranylgeranyl diphosphate + PPi + H+  (cytosol)
   Genes: CDD17892.1

ATP biosynthesis
1. F(1)-ATPase (rxn08173_c0), EC 3.6.3.14, 7.1.2.2
   ADP [cytosol] + Phosphate [cytosol] + 4 H+ [extracellular space] <=> H2O [cytosol] + ATP [cytosol] + 3 H+ [cytosol]
   Genes: CDD16959.1 or CDD16961.1 or (CDD16953.1 and CDD16973.1 and CDD16947.1 and CDD16967.1 and CDD16950.1) or CDD16956.1

Tyrosine metabolism
1. 4-fumarylacetoacetate fumarylhydrolase (rxn00993_c0), EC 3.7.1.2
   Acetoacetate + H+ + Fumarate <=> Fumarylacetoacetate + H2O  (cytosol)
   Genes: CDD18653.1

D-Alanine metabolism
1. alanine racemase (rxn00283_c0), EC 5.1.1.1
   L-Alanine <=> D-Alanine  (cytosol)
   Genes: CDD20636.1
2. D-AlanineD-Alanine ligase (ADP-forming) (rxn00851_c0), EC 6.3.2.4
   ATP + 2 D-Alanine => ADP + Phosphate + H+ + Ala-Ala  (cytosol)
   Genes: CDD20084.1

Butanoate metabolism
1. Acetoacetate:CoA ligase (AMP-forming) (rxn00988_c0), EC 6.2.1.16
   ATP + CoA + Acetoacetate => Acetoacetyl-CoA + PPi + AMP + H+  (cytosol)
   Genes: CDD17390.1 or CDD20043.1 or CDD17392.1

Glyoxylate and dicarboxylate metabolism
1. 4-hydroxy-2-oxoglutarate glyoxylate-lyase (pyruvate-forming) (rxn00328_c0), EC 4.1.3.16, 4.1.3.42
   4-Hydroxy-2-oxoglutarate <=> Glyoxalate + Pyruvate  (cytosol)
   Genes: CDD19934.1 and CDD19934.1
2. 2-Phosphoglycolate phosphohydrolase (rxn00980_c0), EC 3.1.3.18
   2-Phosphoglycolate + H2O => Glycolate + Phosphate  (cytosol)
   Genes: CDD19351.1

Sulfur metabolism
1. adenosine 3',5'-bisphosphate,sulfite:oxidized-thioredoxin oxidoreductase (3'-phosphoadenosine-5'-phosphosulfate -forming) (rxn05239_c0), EC 1.8.4.8
   3-phosphoadenylylsulfate + trdrd => Adenosine 3-5-bisphosphate + H+ + Sulfite + trdox  (cytosol)
   Genes: CDD19523.1 or CDD20150.1

aerobic respiration I (cytochrome c)
1. fumarate reductase complex (i.e. FRD, involved in anaerobic respiration, repressed in aerobic respiration) (rxn09272_c0), EC 1.3.5.1, 1.3.99.1
   Succinate + Ubiquinone-8 <=> Fumarate + Ubiquinol-8  (cytosol)
   Genes: CDD17210.1 or CDD20297.1

Benzoate degradation
1. 4-Carboxymuconolactone carboxy-lyase (rxn02483_c0), EC 4.1.1.44
   4-Carboxymuconolactone + H+ => 3-oxoadipate-enol-lactone + CO2  (cytosol)
   Genes: CDD19434.1

beta-Alanine metabolism
1. L-aspartate 1-carboxy-lyase (beta-alanine-forming) (rxn00346_c0), EC 4.1.1.11, 4.1.1.15
   L-Aspartate + H+ => beta-Alanine + CO2  (cytosol)
   Genes: CDD19381.1
2. (R)-Pantoate:beta-alanine ligase (AMP-forming) (rxn01791_c0), EC 6.3.2.1
   Pantoate + ATP + beta-Alanine => PPi + AMP + 2 H+ + PAN  (cytosol)
   Genes: CDD19379.1

long-chain fatty acid activation
1. acyl-coenzyme A ligase (rxn09449_c0), EC 6.2.1.3
   ocdca + ATP + CoA => PPi + AMP + H+ + strcoa  (cytosol)
   Genes: CDD17390.1 or CDD20043.1 or CDD17392.1
2. acyl-coenzyme A ligase (rxn05736_c0), EC 6.2.1.3
   Myristic acid + ATP + CoA => PPi + AMP + H+ + Myristoyl-CoA  (cytosol)
   Genes: CDD17390.1 or CDD20043.1 or CDD17392.1

Aminobenzoate degradation
1. 4-Nitrophenyl phosphate phosphohydrolase (rxn02166_c0), EC 3.1.3.1, 3.1.3.2, 3.1.3.41
   4-Nitrophenyl phosphate + H2O => PNP + Phosphate  (cytosol)
   Genes: CDD20661.1

sedoheptulose bisphosphate bypass
1. ATP:Sedoheptulose 7-phosphate 1-phosphotransferase (rxn01343_c0), EC 2.7.1.11
   ATP + Sedoheptulose7-phosphate => ADP + H+ + Sedoheptulose 1,7-bisphosphate  (cytosol)
   Genes: CDD16975.1

superpathway of purine nucleotides de novo biosynthesis II
1. glycinamide ribonucleotide transformylase (rxn04783_c0), EC 2.1.2.-
   ATP + Formate + GAR => N-Formyl-GAR + ADP + Phosphate + H+  (cytosol)
   Genes: CDD20792.1

Phenylalanine metabolism
1. L-Phenylalanine:2-oxoglutarate aminotransferase (rxn00493_c0), EC 2.6.1.1, 2.6.1.5, 2.6.1.57
   2-Oxoglutarate + L-Phenylalanine <=> L-Glutamate + Phenylpyruvate  (cytosol)
   Genes: CDD21009.1 or CDD21009.1 or CDD19520.1 or CDD20544.1

Sphingolipid metabolism
1. Palmitoyl-CoA:L-serine C-palmitoyltransferase (decarboxylating) (rxn00948_c0), EC 2.3.1.50
   L-Serine + H+ + Palmitoyl-CoA => 3-Dehydrosphinganine + CoA + CO2  (cytosol)
   Genes: CDD20964.1

superpathway of fucose and rhamnose degradation
1. RXN0-5306 (rxn26307_c0), EC 5.1.3.-, 5.1.3.32
   alpha-L-Rhamnose <=> beta-L-Rhamnose  (cytosol)
   Genes: CDD18209.1
2. RXN0-5298 (rxn26305_c0), EC 5.1.3.-, 5.1.3.29
   6-deoxy-alpha-L-galactopyranose <=> 6-deoxy-beta-L-galactopyranose  (cytosol)
   Genes: CDD17095.1 or CDD20017.1

thiamine diphosphate biosynthesis I (E. coli)
1. thiamin phosphate synthase (rxn23043_c0), EC 2.5.1.3
   (2R,5Z)-4-methyl-5-[2-(phosphonatooxy)ethylidene]-2,5-dihydro-1,3-thiazole-2-carboxylate + 2 H+ + 4-Amino-2-methyl-5-diphosphomethylpyrimidine => CO2 + PPi + Thiamine phosphate  (cytosol)
   Genes: CDD21121.1 or CDD19429.1

thiazole biosynthesis II (aerobic bacteria)
1. ATP:[ThiS] adenylyltransferase (rxn25839_c0), EC 2.7.7.73, 2.7.7.M15
   Adenylated-ThiS-Proteins + PPi => ATP + C-terminal Gly-Gly residue  (cytosol)
   Genes: CDD19424.1
2. thiazole synthase (rxn27289_c0), EC 2.8.1.10
   C-terminal Gly-Gly residue + 2 H2O + H+ + (2R,5Z)-4-methyl-5-[2-(phosphonatooxy)ethylidene]-2,5-dihydro-1,3-thiazole-2-carboxylate => Iminoglycine + C-terminal Gly-NH-CH(2)-C(O)SH residue + 1-deoxy-D-xylulose5-phosphate  (cytosol)
   Genes: CDD19428.1

thiazole biosynthesis I (facultative anaerobic bacteria)
1. rxn42709_c0, EC 4.1.99.19
   NADPH + S-Adenosyl-L-methionine + L-Tyrosine <=> p-Cresol + NADP + L-Methionine + 5'-Deoxyadenosine + Iminoglycine  (cytosol)
   Genes: CDD19421.1

methylerythritol phosphate pathway I
1. rxn43581_c0, EC 1.17.7.3
   Oxidized-flavodoxins + H2O + 1-Hydroxy-2-methyl-2-butenyl 4-diphosphate <=> Reduced-flavodoxins + 2 H+ + 2-C-methyl-D-erythritol2-4-cyclodiphosphate  (cytosol)
   Genes: CDD18916.1

glycogen degradation I
1. maltodextrin phosphorylase (rxn26127_c0), EC 2.4.1.1
   Phosphate + Maltotetraose => Glucose-1-phosphate + Amylotriose  (cytosol)
   Genes: CDD21124.1

Lysine degradation
1. 6-Amino-2-oxohexanoate cyclation (rxn02916_c0)
   2-Oxo-6-aminocaproate => delta1-Piperideine-2-carboxylate + H2O + H+  (cytosol)

Tryptophan metabolism
1. rxn02989 (rxn02989_c0)
   2-Amino-3-carboxymuconate semialdehyde => H2O + Quinolinate  (cytosol)

L-lysine degradation VII
1. RXN-8243 (rxn24718_c0)
   H2O2 + 2-Oxo-6-aminocaproate => 5-Aminopentanoate + H2O + CO2  (cytosol)

Lipid A-core biosynthesis (E. coli K-12)
1. heptosyltransferase I (LPS core synthesis) (rxn08710_c0), EC 2.4.-.-
   kdo2-lipid a + ADP-L-glycero-D-manno-heptose + 3 H+ => heptosyl-kdo2-lipidA + ADP  (cytosol)
2. heptosyltransferase II (LPS core synthesis) (rxn08711_c0), EC 2.-.-.-
   ADP-L-glycero-D-manno-heptose + heptosyl-kdo2-lipidA => ADP + heptosyl-heptosyl-kdo2-lipidA  (cytosol)

Glycerolipid metabolism
1. ATP:glycerol 3-phosphotransferase (rxn00615_c0), EC 2.7.1.30
   ATP + Glycerol => ADP + H+ + Glycerol-3-phosphate  (cytosol)

trehalose biosynthesis I
1. UDPglucose:D-glucose-6-phosphate 1-alpha-D-glucosyltransferase (rxn00605_c0), EC 2.4.1.15
   UDP + Trehalose 6-phosphate => UDP-glucose + D-glucose-6-phosphate  (cytosol)

pyridoxal 5'-phosphate biosynthesis II
1. pyridoxal 5'-phosphate synthase (glutamine hydrolyzing) (rxn21635_c0), EC 4.3.3.6
   L-Glutamine + ribose-5-phosphate + Glyceraldehyde3-phosphate => 3 H2O + Phosphate + Pyridoxal phosphate + L-Glutamate + H+  (cytosol)

L-histidine degradation V
1. rxn45106_c0, EC 2.6.1.58
   Pyruvate + L-Histidine => L-Alanine  (cytosol)

L-methionine biosynthesis I
1. rxn41492_c0
   Dehydroalanine => 2-iminiopropanoate  (cytosol)
2. rxn44493_c0
   H2O + 2-iminiopropanoate => NH3 + Pyruvate  (cytosol)

L-cysteine degradation II
1. rxn47875_c0
   L-Cysteine => H+ + H2S + Dehydroalanine  (cytosol)